# Microbial metabolism in diverse environments - Acinetobacter baumannii AB030 (part 1 of 2)
KEGG pathway abau01120
Organism: Acinetobacter baumannii AB030 (Prokaryotes > Bacteria > other Gammaproteobacteria > Acinetobacter)
Derived from the reference map by orthology, which does not show that the pathway is active here.
Class: Pathway map

Benzoate degradation, benzoate => catechol / methylbenzoate => methylcatechol (module M00551, complete in this genome):
1) Benzoate <=> (1R,6S)-1,6-Dihydroxycyclohexa-2,4-diene-1-carboxylate. Benzoate + NADH + H+ + Oxygen <=> (1R,6S)-1,6-Dihydroxycyclohexa-2,4-diene-1-carboxylate + NAD+ (R05621, EC 1.14.12.10). Catalysed by benzoate/toluate 1,2-dioxygenase subunit alpha: IX87_04575; benzoate/toluate 1,2-dioxygenase subunit beta: IX87_04580; benzoate/toluate 1,2-dioxygenase reductase component: IX87_04585.
2) (1R,6S)-1,6-Dihydroxycyclohexa-2,4-diene-1-carboxylate <=> Catechol. (1R,6S)-1,6-Dihydroxycyclohexa-2,4-diene-1-carboxylate + NAD+ <=> Catechol + NADH + CO2 + H+ (R00813, EC 1.3.1.25). Catalysed by dihydroxycyclohexadiene carboxylate dehydrogenase: IX87_04590.
3) New starting compound: Toluate <=> cis-1,2-Dihydroxy-4-methylcyclohexa-3,5-diene-1-carboxylate. Toluate + Oxygen + NADH + H+ <=> cis-1,2-Dihydroxy-4-methylcyclohexa-3,5-diene-1-carboxylate + NAD+ (R05290, EC 1.14.12.-). Catalysed by benzoate/toluate 1,2-dioxygenase subunit alpha: IX87_04575; benzoate/toluate 1,2-dioxygenase subunit beta: IX87_04580; benzoate/toluate 1,2-dioxygenase reductase component: IX87_04585.
4) cis-1,2-Dihydroxy-4-methylcyclohexa-3,5-diene-1-carboxylate <=> 4-Methylcatechol. cis-1,2-Dihydroxy-4-methylcyclohexa-3,5-diene-1-carboxylate + NAD+ <=> 4-Methylcatechol + CO2 + NADH + H+ (R05292, EC 1.3.1.67). Catalysed by dihydroxycyclohexadiene carboxylate dehydrogenase: IX87_04590.
5) New starting compound: o-Toluate <=> 1,2-Dihydroxy-6-methylcyclohexa-3,5-dienecarboxylate. o-Toluate + Oxygen + NADH + H+ <=> 1,2-Dihydroxy-6-methylcyclohexa-3,5-dienecarboxylate + NAD+ (R05428, EC 1.14.12.-). Catalysed by benzoate/toluate 1,2-dioxygenase subunit alpha: IX87_04575; benzoate/toluate 1,2-dioxygenase subunit beta: IX87_04580; benzoate/toluate 1,2-dioxygenase reductase component: IX87_04585.
6) 1,2-Dihydroxy-6-methylcyclohexa-3,5-dienecarboxylate <=> 2,3-Dihydroxytoluene. 1,2-Dihydroxy-6-methylcyclohexa-3,5-dienecarboxylate + NAD+ <=> 2,3-Dihydroxytoluene + NADH + CO2 + H+ (R05314, EC 1.3.1.68). Catalysed by dihydroxycyclohexadiene carboxylate dehydrogenase: IX87_04590.
7) New starting compound: m-Methylbenzoate <=> 1,6-Dihydroxy-5-methylcyclohexa-2,4-dienecarboxylate. m-Methylbenzoate + NADH + Oxygen + H+ <=> 1,6-Dihydroxy-5-methylcyclohexa-2,4-dienecarboxylate + NAD+ (R05665, EC 1.14.12.-). Catalysed by benzoate/toluate 1,2-dioxygenase subunit alpha: IX87_04575; benzoate/toluate 1,2-dioxygenase subunit beta: IX87_04580; benzoate/toluate 1,2-dioxygenase reductase component: IX87_04585.
8) 1,6-Dihydroxy-5-methylcyclohexa-2,4-dienecarboxylate <=> 2,3-Dihydroxytoluene. 1,6-Dihydroxy-5-methylcyclohexa-2,4-dienecarboxylate + NAD+ <=> 2,3-Dihydroxytoluene + CO2 + NADH + H+ (R05309, EC 1.3.1.-). Catalysed by dihydroxycyclohexadiene carboxylate dehydrogenase: IX87_04590.

Methylcitrate cycle (module M00982, complete in this genome):
1) Oxaloacetate + Propanoyl-CoA <=> 2-Methylcitrate. 2-Methylcitrate + CoA <=> Propanoyl-CoA + Oxaloacetate + H2O (R00931, EC 2.3.3.5). Catalysed by 2-methylcitrate synthase: IX87_14985.
2) 2-Methylcitrate <=> 2-Methyl-trans-aconitate. 2-Methylcitrate <=> 2-Methyl-trans-aconitate + H2O (R11263, EC 4.2.1.117). Catalysed by 2-methylcitrate dehydratase (2-methyl-trans-aconitate forming): IX87_14990.
3) 2-Methyl-trans-aconitate <=> (Z)-But-2-ene-1,2,3-tricarboxylate (R11264, EC 5.3.3.-). Catalysed by 2-methylaconitate isomerase: IX87_10390.
4) (Z)-But-2-ene-1,2,3-tricarboxylate <=> (2S,3R)-3-Hydroxybutane-1,2,3-tricarboxylate. (2S,3R)-3-Hydroxybutane-1,2,3-tricarboxylate <=> (Z)-But-2-ene-1,2,3-tricarboxylate + H2O (R04425, EC 4.2.1.99). Catalysed by aconitate hydratase 2 / 2-methylisocitrate dehydratase: IX87_06625; aconitate hydratase A / 2-methylisocitrate dehydratase: IX87_17285.
5) (2S,3R)-3-Hydroxybutane-1,2,3-tricarboxylate <=> Succinate. (2S,3R)-3-Hydroxybutane-1,2,3-tricarboxylate <=> Pyruvate + Succinate (R00409, EC 4.1.3.30). Catalysed by isocitrate/methylisocitrate lyase: IX87_00470; methylisocitrate lyase: prpB (IX87_14980).
6) Succinate <=> Fumarate. Quinone + Succinate <=> Hydroquinone + Fumarate (R02164, EC 1.3.5.1). Catalysed by succinate dehydrogenase flavoprotein subunit: IX87_10110; succinate dehydrogenase iron-sulfur subunit: sdhB (IX87_10105); succinate dehydrogenase cytochrome b subunit: IX87_10120; succinate dehydrogenase membrane anchor subunit: IX87_10115.
7) Fumarate <=> (S)-Malate. (S)-Malate <=> Fumarate + H2O (R01082, EC 4.2.1.2). Catalysed by fumarate hydratase, class I: IX87_17005; fumarate hydratase, class II: IX87_21745.
8) (S)-Malate <=> Oxaloacetate. (S)-Malate + NAD+ <=> Oxaloacetate + NADH + H+ (R00342, EC 1.1.1.37). Catalysed by malate dehydrogenase: IX87_11825. Alternatively: (S)-Malate + Quinone <=> Oxaloacetate + Hydroquinone (R00361, EC 1.1.5.4). Catalysed by malate dehydrogenase (quinone): IX87_00905.

Pentose phosphate pathway, non-oxidative phase, fructose-6P => ribose-5P (module M00007, complete in this genome):
1) D-Fructose 6-phosphate + D-Glyceraldehyde 3-phosphate <=> D-Erythrose 4-phosphate + D-Xylulose 5-phosphate (R01067, EC 2.2.1.1). Catalysed by transketolase: IX87_00680, IX87_00685, IX87_02535.
2) D-Erythrose 4-phosphate + D-Fructose 6-phosphate <=> Sedoheptulose 7-phosphate + D-Glyceraldehyde 3-phosphate. Sedoheptulose 7-phosphate + D-Glyceraldehyde 3-phosphate <=> D-Erythrose 4-phosphate + D-Fructose 6-phosphate (R08575, EC 2.2.1.2). Catalysed by transaldolase: IX87_06280.
3) Sedoheptulose 7-phosphate + D-Glyceraldehyde 3-phosphate <=> D-Ribose 5-phosphate + D-Xylulose 5-phosphate (R01641, EC 2.2.1.1). Catalysed by transketolase: IX87_00680, IX87_00685, IX87_02535.
4) D-Xylulose 5-phosphate <=> D-Ribulose 5-phosphate. D-Ribulose 5-phosphate <=> D-Xylulose 5-phosphate (R01529, EC 5.1.3.1). Catalysed by ribulose-phosphate 3-epimerase: IX87_17755.
5) D-Ribulose 5-phosphate <=> D-Ribose 5-phosphate. D-Ribose 5-phosphate <=> D-Ribulose 5-phosphate (R01056, EC 5.3.1.6). Catalysed by ribose 5-phosphate isomerase A: IX87_21035.

Homoprotocatechuate degradation, homoprotocatechuate => 2-oxohept-3-enedioate (module M00533, complete in this genome):
1) 3,4-Dihydroxyphenylacetate <=> 2-Hydroxy-5-carboxymethylmuconate semialdehyde. 3,4-Dihydroxyphenylacetate + Oxygen <=> 2-Hydroxy-5-carboxymethylmuconate semialdehyde (R03303, EC 1.13.11.15). Catalysed by 3,4-dihydroxyphenylacetate 2,3-dioxygenase: IX87_20475.
2) 2-Hydroxy-5-carboxymethylmuconate semialdehyde <=> 5-Carboxymethyl-2-hydroxymuconate. 2-Hydroxy-5-carboxymethylmuconate semialdehyde + NAD+ + H2O <=> 5-Carboxymethyl-2-hydroxymuconate + NADH + H+ (R04418, EC 1.2.1.60). Catalysed by 5-carboxymethyl-2-hydroxymuconic-semialdehyde dehydrogenase: IX87_20480.
3) 5-Carboxymethyl-2-hydroxymuconate <=> 5-Carboxy-2-oxohept-3-enedioate (R04379, EC 5.3.3.10). Catalysed by 5-carboxymethyl-2-hydroxymuconate isomerase: IX87_06465, IX87_20470.
4) 5-Carboxy-2-oxohept-3-enedioate <=> 2-Hydroxyhepta-2,4-dienedioate. 5-Carboxy-2-oxohept-3-enedioate <=> 2-Hydroxyhepta-2,4-dienedioate + CO2 (R04380, EC 4.1.1.68). Catalysed by 5-oxopent-3-ene-1,2,5-tricarboxylate decarboxylase / 2-hydroxyhepta-2,4-diene-1,7-dioate isomerase: IX87_20485, IX87_20490.
5) 2-Hydroxyhepta-2,4-dienedioate <=> 2-Oxohept-3-enedioate. 2-Oxohept-3-enedioate <=> 2-Hydroxyhepta-2,4-dienedioate (R04134, EC 5.3.3.-). Catalysed by 5-oxopent-3-ene-1,2,5-tricarboxylate decarboxylase / 2-hydroxyhepta-2,4-diene-1,7-dioate isomerase: IX87_20485, IX87_20490.

Catechol ortho-cleavage, catechol => 3-oxoadipate (module M00568, complete in this genome):
1) Catechol <=> cis,cis-Muconate. Catechol + Oxygen <=> cis,cis-Muconate (R00817, EC 1.13.11.1). Catalysed by catechol 1,2-dioxygenase: IX87_20700.
2) cis,cis-Muconate <=> (S)-5-Oxo-2,5-dihydrofuran-2-acetate (R06989, EC 5.5.1.1). Catalysed by muconate cycloisomerase: IX87_20690.
3) (S)-5-Oxo-2,5-dihydrofuran-2-acetate <=> 2-Oxo-2,3-dihydrofuran-5-acetate (R06990, EC 5.3.3.4). Catalysed by muconolactone D-isomerase: IX87_20695.
4) 2-Oxo-2,3-dihydrofuran-5-acetate <=> 3-Oxoadipate. 2-Oxo-2,3-dihydrofuran-5-acetate + H2O <=> 3-Oxoadipate (R02991, EC 3.1.1.24). Catalysed by 3-oxoadipate enol-lactonase: IX87_20720, IX87_20900.

Benzene degradation, benzene => catechol (module M00548, complete in this genome):
1) Benzene <=> Phenol. Benzene + Oxygen + NADH + H+ <=> Phenol + NAD+ + H2O (R10042, EC 1.14.13.244). Catalysed by phenol/toluene 2-monooxygenase (NADH) P3/A3: IX87_04550; phenol/toluene 2-monooxygenase (NADH) P1/A1: IX87_04540; phenol/toluene 2-monooxygenase (NADH) P2/A2: IX87_04545; phenol/toluene 2-monooxygenase (NADH) P4/A4: IX87_04555; phenol/toluene 2-monooxygenase (NADH) P5/A5: IX87_04560; phenol/toluene 2-monooxygenase (NADH) P0/A0: IX87_04535.
2) Phenol <=> Catechol. Phenol + Oxygen + NADH + H+ <=> Catechol + NAD+ + H2O (R10043, EC 1.14.13.244). Catalysed by phenol/toluene 2-monooxygenase (NADH) P3/A3: IX87_04550; phenol/toluene 2-monooxygenase (NADH) P1/A1: IX87_04540; phenol/toluene 2-monooxygenase (NADH) P2/A2: IX87_04545; phenol/toluene 2-monooxygenase (NADH) P4/A4: IX87_04555; phenol/toluene 2-monooxygenase (NADH) P5/A5: IX87_04560; phenol/toluene 2-monooxygenase (NADH) P0/A0: IX87_04535.

Anthranilate degradation, anthranilate => catechol (module M00637, complete in this genome):
1) Anthranilate <=> Catechol. Anthranilate + Oxygen + NADH + H+ <=> Catechol + Ammonia + CO2 + NAD+ (R00823, EC 1.14.12.1). Catalysed by anthranilate 1,2-dioxygenase (deaminating, decarboxylating) large subunit: IX87_19670; anthranilate 1,2-dioxygenase (deaminating, decarboxylating) small subunit: IX87_19665; anthranilate 1,2-dioxygenase reductase component: antC (IX87_19660). Alternatively: Anthranilate + Oxygen + NADPH + H+ <=> Catechol + Ammonia + CO2 + NADP+ (R00825, EC 1.14.12.1). Catalysed by anthranilate 1,2-dioxygenase (deaminating, decarboxylating) large subunit: IX87_19670; anthranilate 1,2-dioxygenase (deaminating, decarboxylating) small subunit: IX87_19665; anthranilate 1,2-dioxygenase reductase component: antC.

Phosphate acetyltransferase-acetate kinase pathway, acetyl-CoA => acetate (module M00579, complete in this genome):
1) Acetyl-CoA <=> Acetyl phosphate. Acetyl-CoA + Orthophosphate <=> CoA + Acetyl phosphate (R00230, EC 2.3.1.8). Catalysed by phosphate acetyltransferase: IX87_17010.
2) Acetyl phosphate <=> Acetate. ATP + Acetate <=> ADP + Acetyl phosphate (R00315, EC 2.7.2.1). Catalysed by acetate kinase: IX87_17015.

Reductive pentose phosphate cycle (Calvin cycle) (module M00165, partly present):
1) CO2 + D-Ribulose 1,5-bisphosphate <=> 3-Phospho-D-glycerate. Reaction R00024. No gene is listed for this step.
2) 3-Phospho-D-glycerate <=> 3-Phospho-D-glyceroyl phosphate. ATP + 3-Phospho-D-glycerate <=> ADP + 3-Phospho-D-glyceroyl phosphate (R01512, EC 2.7.2.3). Catalysed by phosphoglycerate kinase: IX87_02405.
3) 3-Phospho-D-glyceroyl phosphate <=> D-Glyceraldehyde 3-phosphate. D-Glyceraldehyde 3-phosphate + Orthophosphate + NAD+ <=> 3-Phospho-D-glyceroyl phosphate + NADH + H+ (R01061, EC 1.2.1.12). Catalysed by glyceraldehyde 3-phosphate dehydrogenase (phosphorylating): IX87_04760, IX87_09170.
4) D-Glyceraldehyde 3-phosphate <=> Glycerone phosphate (R01015, EC 5.3.1.1). Catalysed by triosephosphate isomerase (TIM): IX87_16210.
5) D-Glyceraldehyde 3-phosphate + Glycerone phosphate <=> D-Fructose 1,6-bisphosphate. D-Fructose 1,6-bisphosphate <=> Glycerone phosphate + D-Glyceraldehyde 3-phosphate (R01068, EC 4.1.2.13). Catalysed by fructose-bisphosphate aldolase, class II: IX87_02395.
6) D-Fructose 1,6-bisphosphate <=> D-Fructose 6-phosphate. D-Fructose 1,6-bisphosphate + H2O <=> D-Fructose 6-phosphate + Orthophosphate (R00762, EC 3.1.3.11). Catalysed by fructose-1,6-bisphosphatase I: IX87_09480.
7) D-Fructose 6-phosphate + D-Glyceraldehyde 3-phosphate <=> D-Erythrose 4-phosphate + D-Xylulose 5-phosphate. Reaction R01067 (IX87_00680, IX87_00685, IX87_02535), as in step 1 of module M00007.
8) D-Erythrose 4-phosphate + Glycerone phosphate <=> Sedoheptulose 1,7-bisphosphate. Sedoheptulose 1,7-bisphosphate <=> Glycerone phosphate + D-Erythrose 4-phosphate (R01829, EC 4.1.2.13). Catalysed by fructose-bisphosphate aldolase, class II: IX87_02395.
9) From the product of step 7: D-Erythrose 4-phosphate + D-Fructose 6-phosphate <=> Sedoheptulose 7-phosphate + D-Glyceraldehyde 3-phosphate. Reaction R08575 (IX87_06280), as in step 2 of module M00007.
10) From the product of step 8: Sedoheptulose 1,7-bisphosphate <=> Sedoheptulose 7-phosphate. Reaction R01845. No gene is listed for this step.
11) Sedoheptulose 7-phosphate + D-Glyceraldehyde 3-phosphate <=> D-Ribose 5-phosphate + D-Xylulose 5-phosphate. Reaction R01641 (IX87_00680, IX87_00685, IX87_02535), as in step 3 of module M00007.
12) D-Ribose 5-phosphate <=> D-Ribulose 5-phosphate. Reaction R01056 (IX87_21035), as in step 5 of module M00007.
13) From the product of step 11: D-Xylulose 5-phosphate <=> D-Ribulose 5-phosphate. Reaction R01529 (IX87_17755), as in step 4 of module M00007.
14) D-Ribulose 5-phosphate <=> D-Ribulose 1,5-bisphosphate. Reaction R01523. No gene is listed for this step.

Reductive citrate cycle (Arnon-Buchanan cycle) (module M00173, partly present):
1) Acetyl-CoA <=> Pyruvate. Reaction R01196 or R10866. No gene is listed for this step.
2) Pyruvate <=> Phosphoenolpyruvate. ATP + Pyruvate + H2O <=> AMP + Phosphoenolpyruvate + Orthophosphate (R00199, EC 2.7.9.2). Catalysed by pyruvate, water dikinase: IX87_06810.
3) Phosphoenolpyruvate <=> Oxaloacetate. Orthophosphate + Oxaloacetate <=> H2O + Phosphoenolpyruvate + CO2 (R00345, EC 4.1.1.31). Catalysed by phosphoenolpyruvate carboxylase: IX87_14290.
4) Oxaloacetate <=> (S)-Malate. Reaction R00342 (IX87_11825), as in step 8 of module M00982.
5) (S)-Malate <=> Fumarate. Reaction R01082 (IX87_17005, IX87_21745), as in step 7 of module M00982.
6) Fumarate <=> Succinate. Reaction R02164 (IX87_10110, sdhB, IX87_10120, IX87_10115), as in step 6 of module M00982.
7) Succinate <=> Succinyl-CoA. ATP + Succinate + CoA <=> ADP + Orthophosphate + Succinyl-CoA (R00405, EC 6.2.1.5). Catalysed by succinyl-CoA synthetase alpha subunit: IX87_10080; succinyl-CoA synthetase beta subunit: sucC (IX87_10085).
8) Succinyl-CoA <=> 2-Oxoglutarate. Reaction R01197. No gene is listed for this step.
9) 2-Oxoglutarate <=> Isocitrate. Isocitrate + NADP+ <=> 2-Oxoglutarate + CO2 + NADPH + H+ (R00267, EC 1.1.1.42). Catalysed by isocitrate dehydrogenase: IX87_09050, IX87_09060.
10) Isocitrate <=> cis-Aconitate. Isocitrate <=> cis-Aconitate + H2O (R01900, EC 4.2.1.3). Catalysed by aconitate hydratase: IX87_17285; aconitate hydratase 2 / 2-methylisocitrate dehydratase: IX87_06625.
11) cis-Aconitate <=> Citrate. Citrate <=> cis-Aconitate + H2O (R01325, EC 4.2.1.3). Catalysed by aconitate hydratase: IX87_17285; aconitate hydratase 2 / 2-methylisocitrate dehydratase: IX87_06625.
12) Citrate <=> (3S)-Citryl-CoA. Reaction R01322. No gene is listed for this step.
13) (3S)-Citryl-CoA <=> Oxaloacetate + Acetyl-CoA. Reaction R00354. No gene is listed for this step.

Phenylacetate degradation, phenylaxetate => acetyl-CoA/succinyl-CoA (module M00878, partly present):
1) Phenylacetic acid <=> Phenylacetyl-CoA. ATP + Phenylacetic acid + CoA <=> AMP + Diphosphate + Phenylacetyl-CoA (R02539, EC 6.2.1.30). Catalysed by phenylacetate-CoA ligase: IX87_03725.
2) Phenylacetyl-CoA <=> 2-(1,2-Epoxy-1,2-dihydrophenyl)acetyl-CoA. Phenylacetyl-CoA + Oxygen + NADPH + H+ <=> 2-(1,2-Epoxy-1,2-dihydrophenyl)acetyl-CoA + H2O + NADP+ (R09838, EC 1.14.13.149). Catalysed by ring-1,2-phenylacetyl-CoA epoxidase subunit PaaA: paaA (IX87_03770); ring-1,2-phenylacetyl-CoA epoxidase subunit PaaB: paaB (IX87_03765); ring-1,2-phenylacetyl-CoA epoxidase subunit PaaC: IX87_03760; ring-1,2-phenylacetyl-CoA epoxidase subunit PaaD: IX87_03755; ring-1,2-phenylacetyl-CoA epoxidase subunit PaaE: IX87_03750.
3) 2-(1,2-Epoxy-1,2-dihydrophenyl)acetyl-CoA <=> 2-Oxepin-2(3H)-ylideneacetyl-CoA (R09837, EC 5.3.3.18). Catalysed by 2-(1,2-epoxy-1,2-dihydrophenyl)acetyl-CoA isomerase: IX87_03740.
4) 2-Oxepin-2(3H)-ylideneacetyl-CoA <=> 3-Oxo-5,6-dehydrosuberyl-CoA semialdehyde. 2-Oxepin-2(3H)-ylideneacetyl-CoA + H2O <=> 3-Oxo-5,6-dehydrosuberyl-CoA semialdehyde (R09836, EC 3.3.2.12). Catalysed by oxepin-CoA hydrolase / 3-oxo-5,6-dehydrosuberyl-CoA semialdehyde dehydrogenase: IX87_03775.
5) 3-Oxo-5,6-dehydrosuberyl-CoA semialdehyde <=> 3-Oxo-5,6-dehydrosuberyl-CoA. 3-Oxo-5,6-dehydrosuberyl-CoA semialdehyde + NADP+ + H2O <=> 3-Oxo-5,6-dehydrosuberyl-CoA + NADPH + H+ (R09820, EC 1.2.1.91). Catalysed by oxepin-CoA hydrolase / 3-oxo-5,6-dehydrosuberyl-CoA semialdehyde dehydrogenase: IX87_03775.
6) 3-Oxo-5,6-dehydrosuberyl-CoA <=> 5-Carboxy-2-pentenoyl-CoA. 3-Oxo-5,6-dehydrosuberyl-CoA + CoA <=> 5-Carboxy-2-pentenoyl-CoA + Acetyl-CoA (R09839, EC 2.3.1.223). Catalysed by 2-(1,2-epoxy-1,2-dihydrophenyl)acetyl-CoA isomerase: IX87_03740.
7) 5-Carboxy-2-pentenoyl-CoA <=> (3S)-3-Hydroxyadipyl-CoA. 5-Carboxy-2-pentenoyl-CoA + H2O <=> (3S)-3-Hydroxyadipyl-CoA (R06942, EC 4.2.1.17). Catalysed by enoyl-CoA hydratase: IX87_03490, IX87_03745, IX87_15115; 3-hydroxyacyl-CoA dehydrogenase / enoyl-CoA hydratase / 3-hydroxybutyryl-CoA epimerase: IX87_11145; 3-hydroxyacyl-CoA dehydrogenase / enoyl-CoA hydratase / 3-hydroxybutyryl-CoA epimerase / enoyl-CoA isomerase: fadB (IX87_16075).
8) (3S)-3-Hydroxyadipyl-CoA <=> 3-Oxoadipyl-CoA. (3S)-3-Hydroxyadipyl-CoA + NAD+ <=> 3-Oxoadipyl-CoA + NADH + H+ (R06941, EC 1.1.1.157, 1.1.1.35). Catalysed by 3-hydroxybutyryl-CoA dehydrogenase: IX87_03500, IX87_03735; 3-hydroxyacyl-CoA dehydrogenase / enoyl-CoA hydratase / 3-hydroxybutyryl-CoA epimerase: IX87_11145; 3-hydroxyacyl-CoA dehydrogenase / enoyl-CoA hydratase / 3-hydroxybutyryl-CoA epimerase / enoyl-CoA isomerase: fadB.
9) 3-Oxoadipyl-CoA <=> Succinyl-CoA. Succinyl-CoA + Acetyl-CoA <=> CoA + 3-Oxoadipyl-CoA (R00829, EC 2.3.1.16, 2.3.1.174). Catalysed by acetyl-CoA acyltransferase: fadA (IX87_16070); 3-oxoadipyl-CoA thiolase: IX87_03730, IX87_20715, IX87_20910.

Pentose phosphate pathway (Pentose phosphate cycle) (module M00004, partly present):
1) beta-D-Glucose 6-phosphate <=> D-Glucono-1,5-lactone 6-phosphate. Reaction R02736 or R10907. No gene is listed for this step.
2) D-Glucono-1,5-lactone 6-phosphate <=> 6-Phospho-D-gluconate. D-Glucono-1,5-lactone 6-phosphate + H2O <=> 6-Phospho-D-gluconate (R02035, EC 3.1.1.31). Catalysed by 6-phosphogluconolactonase: IX87_06210.
3) 6-Phospho-D-gluconate <=> D-Ribulose 5-phosphate. Reaction R01528 or R10221. No gene is listed for this step.
4) D-Ribulose 5-phosphate <=> D-Xylulose 5-phosphate. Reaction R01529 (IX87_17755), as in step 4 of module M00007.
5) From the product of step 3: D-Ribulose 5-phosphate <=> D-Ribose 5-phosphate. Reaction R01056 (IX87_21035), as in step 5 of module M00007.
6) D-Ribose 5-phosphate + D-Xylulose 5-phosphate <=> Sedoheptulose 7-phosphate + D-Glyceraldehyde 3-phosphate. Reaction R01641 (IX87_00680, IX87_00685, IX87_02535), as in step 3 of module M00007.
7) Sedoheptulose 7-phosphate + D-Glyceraldehyde 3-phosphate <=> D-Erythrose 4-phosphate + D-Fructose 6-phosphate. Reaction R08575 (IX87_06280), as in step 2 of module M00007.
8) D-Erythrose 4-phosphate + D-Xylulose 5-phosphate <=> D-Fructose 6-phosphate + D-Glyceraldehyde 3-phosphate. Reaction R01067 (IX87_00680, IX87_00685, IX87_02535), as in step 1 of module M00007.
9) D-Fructose 6-phosphate <=> alpha-D-Glucose 6-phosphate. alpha-D-Glucose 6-phosphate <=> D-Fructose 6-phosphate (R13199, EC 5.3.1.9). Catalysed by glucose-6-phosphate isomerase: IX87_14935.
10) alpha-D-Glucose 6-phosphate <=> beta-D-Glucose 6-phosphate (R02739, EC 5.3.1.9). Catalysed by glucose-6-phosphate isomerase: IX87_14935.

Ectoine biosynthesis, aspartate => ectoine (module M00033, partly present):
1) L-Aspartate <=> 4-Phospho-L-aspartate. ATP + L-Aspartate <=> ADP + 4-Phospho-L-aspartate (R00480, EC 2.7.2.4). Catalysed by aspartate kinase: IX87_05125.
2) 4-Phospho-L-aspartate <=> L-Aspartate 4-semialdehyde. L-Aspartate 4-semialdehyde + Orthophosphate + NADP+ <=> 4-Phospho-L-aspartate + NADPH + H+ (R02291, EC 1.2.1.11). Catalysed by aspartate-semialdehyde dehydrogenase: IX87_16705.
3) L-Aspartate 4-semialdehyde <=> L-2,4-Diaminobutanoate. L-Glutamate + L-Aspartate 4-semialdehyde <=> 2-Oxoglutarate + L-2,4-Diaminobutanoate (R06977, EC 2.6.1.76). Catalysed by diaminobutyrate-2-oxoglutarate transaminase: IX87_08930.
4) L-2,4-Diaminobutanoate <=> N(gamma)-Acetyldiaminobutyrate. Reaction R06978. No gene is listed for this step.
5) N(gamma)-Acetyldiaminobutyrate <=> Ectoine. Reaction R06979. No gene is listed for this step.

Entner-Doudoroff pathway, glucose-6P => glyceraldehyde-3P + pyruvate (module M00008, partly present):
1) beta-D-Glucose 6-phosphate <=> D-Glucono-1,5-lactone 6-phosphate. Reaction R02736. No gene is listed for this step.
2) D-Glucono-1,5-lactone 6-phosphate <=> 6-Phospho-D-gluconate. Reaction R02035 (IX87_06210), as in step 2 of module M00004.
3) 6-Phospho-D-gluconate <=> 2-Dehydro-3-deoxy-6-phospho-D-gluconate. 6-Phospho-D-gluconate <=> 2-Dehydro-3-deoxy-6-phospho-D-gluconate + H2O (R02036, EC 4.2.1.12). Catalysed by phosphogluconate dehydratase: IX87_17025.
4) 2-Dehydro-3-deoxy-6-phospho-D-gluconate <=> D-Glyceraldehyde 3-phosphate + Pyruvate (R05605, EC 4.1.2.14). Catalysed by 2-dehydro-3-deoxyphosphogluconate aldolase / (4S)-4-hydroxy-2-oxoglutarate aldolase: IX87_17030.

Assimilatory sulfate reduction, sulfate => H2S (module M00176, partly present):
1) Sulfate <=> Adenylyl sulfate. ATP + Sulfate <=> Diphosphate + Adenylyl sulfate (R00529, EC 2.7.7.4). Catalysed by sulfate adenylyltransferase subunit 1: cysN (IX87_00510); sulfate adenylyltransferase subunit 2: IX87_00515.
2) Adenylyl sulfate <=> 3'-Phosphoadenylyl sulfate. Reaction R00509. No gene is listed for this step.
3) 3'-Phosphoadenylyl sulfate <=> Sulfite. Thioredoxin + 3'-Phosphoadenylyl sulfate <=> Thioredoxin disulfide + Sulfite + Adenosine 3',5'-bisphosphate (R02021, EC 1.8.4.8). Catalysed by phosphoadenosine phosphosulfate reductase: IX87_10720.
4) Sulfite <=> Hydrogen sulfide. Hydrogen sulfide + 3 NADP+ + 3 H2O <=> Sulfite + 3 NADPH + 3 H+ (R00858, EC 1.8.1.2). Catalysed by sulfite reductase (NADPH) flavoprotein alpha-component: IX87_10865; sulfite reductase (NADPH) hemoprotein beta-component: IX87_11115.

Assimilatory nitrate reduction, nitrate => ammonia (module M00531, partly present):
1) Nitrate <=> Nitrite. Nitrite + Acceptor + H2O <=> Nitrate + Reduced acceptor (R00798, EC 1.7.99.-). Catalysed by assimilatory nitrate reductase catalytic subunit: IX87_21825.
2) Nitrite <=> Ammonia. Ammonia + 3 NAD+ + 2 H2O <=> Nitrite + 3 NADH + 3 H+ (R00787, EC 1.7.1.15, 1.7.1.4). Catalysed by nitrite reductase (NADH) large subunit: IX87_21835; nitrite reductase [NAD(P)H] large subunit: IX87_21830. Alternatively: Ammonia + 3 NADP+ + 2 H2O <=> Nitrite + 3 NADPH + 3 H+ (R00789, EC 1.7.1.4). Catalysed by nitrite reductase [NAD(P)H] large subunit: IX87_21830.

Dimethylsulfoniopropionate (DMSP) degradation, demethylation pathway, DMSP => methanethiol (module M00990, partly present):
1) S,S-Dimethyl-beta-propiothetin <=> 3-(Methylthio)propanoate. Reaction R10333. No gene is listed for this step.
2) 3-(Methylthio)propanoate <=> 3-(Methylthio)propanoyl-CoA. ATP + 3-(Methylthio)propanoate + CoA <=> AMP + Diphosphate + 3-(Methylthio)propanoyl-CoA (R10820, EC 6.2.1.44). Catalysed by 3-(methylthio)propionyl---CoA ligase: IX87_17445.
3) 3-(Methylthio)propanoyl-CoA <=> 3-(Methylthio)acryloyl-CoA. 3-(Methylthio)propanoyl-CoA + Acceptor <=> 3-(Methylthio)acryloyl-CoA + Reduced acceptor (R11130, EC 1.3.99.41). Catalysed by 3-(methylsulfanyl)propanoyl-CoA dehydrogenase: IX87_11315, IX87_11320, IX87_12305.
4) 3-(Methylthio)acryloyl-CoA <=> Methanethiol + Acetaldehyde. Reaction R10936. No gene is listed for this step.

Further reactions:
- Acetyl-CoA <=> Malonyl-CoA. ATP + Acetyl-CoA + HCO3- <=> ADP + Orthophosphate + Malonyl-CoA (R00742, EC 6.4.1.2). Catalysed by acetyl-CoA carboxylase, biotin carboxylase subunit: IX87_21905; acetyl-CoA carboxylase carboxyl transferase subunit alpha: IX87_17540; acetyl-CoA carboxylase carboxyl transferase subunit beta: IX87_11230; acetyl-CoA carboxylase biotin carboxyl carrier protein: IX87_21900; acetyl-CoA/propionyl-CoA/long-chain acyl-CoA carboxylase, biotin carboxylase, biotin carboxyl carrier protein: IX87_04095.
- 3-Hydroxypropionyl-CoA <=> Propenoyl-CoA. 3-Hydroxypropionyl-CoA <=> Propenoyl-CoA + H2O (R03045, EC 4.2.1.17). Catalysed by enoyl-CoA hydratase: IX87_03490, IX87_03745, IX87_15115; 3-hydroxyacyl-CoA dehydrogenase / enoyl-CoA hydratase / 3-hydroxybutyryl-CoA epimerase: IX87_11145; 3-hydroxyacyl-CoA dehydrogenase / enoyl-CoA hydratase / 3-hydroxybutyryl-CoA epimerase / enoyl-CoA isomerase: fadB.
- Propanoyl-CoA <=> (S)-Methylmalonyl-CoA. ATP + Propanoyl-CoA + HCO3- <=> ADP + Orthophosphate + (S)-Methylmalonyl-CoA (R01859, EC 6.4.1.3). Catalysed by acetyl-CoA/propionyl-CoA/long-chain acyl-CoA carboxylase, biotin carboxylase, biotin carboxyl carrier protein: IX87_04095.
- Crotonoyl-CoA <=> (S)-3-Hydroxybutanoyl-CoA. (S)-3-Hydroxybutanoyl-CoA <=> Crotonoyl-CoA + H2O (R03026, EC 4.2.1.17). Catalysed by enoyl-CoA hydratase: IX87_03490, IX87_03745, IX87_15115; 3-hydroxyacyl-CoA dehydrogenase / enoyl-CoA hydratase / 3-hydroxybutyryl-CoA epimerase: IX87_11145; 3-hydroxyacyl-CoA dehydrogenase / enoyl-CoA hydratase / 3-hydroxybutyryl-CoA epimerase / enoyl-CoA isomerase: fadB.
- (S)-3-Hydroxybutanoyl-CoA <=> Acetoacetyl-CoA. (S)-3-Hydroxybutanoyl-CoA + NAD+ <=> Acetoacetyl-CoA + NADH + H+ (R01975, EC 1.1.1.35). Catalysed by 3-hydroxyacyl-CoA dehydrogenase / enoyl-CoA hydratase / 3-hydroxybutyryl-CoA epimerase: IX87_11145; 3-hydroxyacyl-CoA dehydrogenase / enoyl-CoA hydratase / 3-hydroxybutyryl-CoA epimerase / enoyl-CoA isomerase: fadB.
- Acetoacetyl-CoA <=> Acetyl-CoA. 2 Acetyl-CoA <=> CoA + Acetoacetyl-CoA (R00238, EC 2.3.1.16, 2.3.1.9). Catalysed by acetyl-CoA C-acetyltransferase: IX87_06265, IX87_11095, IX87_11140, IX87_19550; acetyl-CoA acyltransferase: fadA.
- Oxaloacetate + Acetyl-CoA <=> Citrate. Citrate + CoA <=> Acetyl-CoA + H2O + Oxaloacetate (R00351, EC 2.3.3.1, 2.3.3.5). Catalysed by citrate synthase: gltA (IX87_10125); 2-methylcitrate synthase: IX87_14985.
- Isocitrate <=> Oxalosuccinate. Isocitrate + NADP+ <=> Oxalosuccinate + NADPH + H+ (R01899, EC 1.1.1.42). Catalysed by isocitrate dehydrogenase: IX87_09050, IX87_09060.
- Oxalosuccinate <=> 2-Oxoglutarate. Oxalosuccinate <=> 2-Oxoglutarate + CO2 (R00268, EC 1.1.1.42). Catalysed by isocitrate dehydrogenase: IX87_09050, IX87_09060.
- 2-Oxoglutarate <=> L-Glutamate. L-Glutamate + NADP+ + H2O <=> 2-Oxoglutarate + Ammonia + NADPH + H+ (R00248, EC 1.4.1.13, 1.4.1.3, 1.4.1.4). Catalysed by glutamate dehydrogenase (NAD(P)+): IX87_12430; glutamate dehydrogenase (NADP+): IX87_00365; glutamate synthase (NADPH) large chain: gltB (IX87_12710); glutamate synthase (NADPH) small chain: IX87_12705.
- 5-Oxopentanoate <=> Glutarate. 5-Oxopentanoate + NAD+ + H2O <=> Glutarate + NADH + H+ (R02401, EC 1.2.1.20). Catalysed by succinate-semialdehyde dehydrogenase / glutarate-semialdehyde dehydrogenase: gabD (IX87_01890), gabD (IX87_03625), gabD (IX87_13405), gabD (IX87_20455).
- Glutaryl-CoA <=> Crotonoyl-CoA. Glutaryl-CoA + Electron-transferring flavoprotein <=> Crotonoyl-CoA + Reduced electron-transferring flavoprotein + CO2 (R02488, EC 1.3.8.6). Catalysed by glutaryl-CoA dehydrogenase: IX87_17840.
- L-Lysine <=> D-Lysine (R00460, EC 5.1.1.10). Catalysed by amino-acid racemase: IX87_06990.
- Glycine <=> L-Serine. 5,10-Methylenetetrahydrofolate + Glycine + H2O <=> Tetrahydrofolate + L-Serine (R00945, EC 2.1.2.1). Catalysed by glycine hydroxymethyltransferase: glyA (IX87_07645).
- Hydroxypyruvate <=> D-Glycerate. D-Glycerate + NAD+ <=> Hydroxypyruvate + NADH + H+ (R01388, EC 1.1.1.81). Catalysed by glyoxylate/hydroxypyruvate/2-ketogluconate reductase: IX87_07355.
- D-Glycerate <=> 2-Phospho-D-glycerate. D-Glycerate + ATP <=> 2-Phospho-D-glycerate + ADP (R08572, EC 2.7.1.165). Catalysed by glycerate 2-kinase: IX87_09715.
- 2-Phospho-D-glycerate <=> Phosphoenolpyruvate. 2-Phospho-D-glycerate <=> Phosphoenolpyruvate + H2O (R00658, EC 4.2.1.11). Catalysed by enolase 1/2/3: eno (IX87_20940).
- trans-Cinnamate <=> cis-3-(3-Carboxyethenyl)-3,5-cyclohexadiene-1,2-diol. trans-Cinnamate + Oxygen + NADH + H+ <=> cis-3-(3-Carboxyethenyl)-3,5-cyclohexadiene-1,2-diol + NAD+ (R06783, EC 1.14.12.19). Catalysed by 3-phenylpropionate/trans-cinnamate dioxygenase ferredoxin reductase component: IX87_00780.
- Acetate <=> Acetyl-CoA. ATP + Acetate + CoA <=> AMP + Diphosphate + Acetyl-CoA (R00235, EC 6.2.1.1). Catalysed by acetyl-CoA synthetase: IX87_06725, IX87_13560, IX87_15105.
- 10-Formyltetrahydrofolate <=> 5,10-Methenyltetrahydrofolate. 5,10-Methenyltetrahydrofolate + H2O <=> 10-Formyltetrahydrofolate + H+ (R01655, EC 3.5.4.9). Catalysed by methylenetetrahydrofolate dehydrogenase (NADP+) / methenyltetrahydrofolate cyclohydrolase: IX87_09915.
- 5,10-Methenyltetrahydrofolate <=> 5,10-Methylenetetrahydrofolate. 5,10-Methylenetetrahydrofolate + NADP+ <=> 5,10-Methenyltetrahydrofolate + NADPH (R01220, EC 1.5.1.5). Catalysed by methylenetetrahydrofolate dehydrogenase (NADP+) / methenyltetrahydrofolate cyclohydrolase: IX87_09915.
- 5,10-Methylenetetrahydrofolate <=> 5-Methyltetrahydrofolate. 5-Methyltetrahydrofolate + NAD+ <=> 5,10-Methylenetetrahydrofolate + NADH + H+ (R07168, EC 1.5.1.54). Catalysed by methylenetetrahydrofolate reductase (NADH): IX87_08050, IX87_20330.
- (2R)-3-Sulfolactate <=> 3-Sulfopyruvate. (2R)-3-Sulfolactate + NAD+ <=> 3-Sulfopyruvate + NADH + H+ (R07136, EC 1.1.1.37). Catalysed by malate dehydrogenase: IX87_11825.
- 3-Oxopropanoate <=> Acetyl-CoA. 3-Oxopropanoate + CoA + NAD+ <=> Acetyl-CoA + CO2 + NADH + H+ (R00705, EC 1.2.1.18, 1.2.1.27). Catalysed by malonate-semialdehyde dehydrogenase (acetylating) / methylmalonate-semialdehyde dehydrogenase: IX87_07205, IX87_13330, IX87_15095.
- 3-Oxopropanoate <=> Acetyl-CoA. 3-Oxopropanoate + CoA + NADP+ <=> Acetyl-CoA + CO2 + NADPH + H+ (R00706, EC 1.2.1.18). Catalysed by malonate-semialdehyde dehydrogenase (acetylating) / methylmalonate-semialdehyde dehydrogenase: IX87_07205, IX87_13330, IX87_15095.
- (S)-Malate <=> Pyruvate + CO2. (S)-Malate + NADP+ <=> Pyruvate + CO2 + NADPH + H+ (R00216, EC 1.1.1.40). Catalysed by malate dehydrogenase (oxaloacetate-decarboxylating)(NADP+): IX87_08065.
- Acetaldehyde <=> Acetate. Acetaldehyde + NADP+ + H2O <=> Acetate + NADPH + H+ (R00711, EC 1.2.1.-). Catalysed by aldehyde dehydrogenase: IX87_06490.
- Glycolate <=> Glyoxylate. Glycolate + NADP+ <=> Glyoxylate + NADPH + H+ (R00465, EC 1.1.1.79). Catalysed by glyoxylate/hydroxypyruvate/2-ketogluconate reductase: IX87_07355.
- Succinate <=> Succinyl-CoA. Succinyl-CoA + Acetate <=> Acetyl-CoA + Succinate (R10343, EC 2.8.3.18). Catalysed by succinyl-CoA:acetate CoA-transferase: IX87_13020.
- Fumarate + Acetoacetate <=> 4-Fumarylacetoacetate. Acetoacetate + Fumarate <=> 4-Fumarylacetoacetate + H2O (R01364, EC 3.7.1.2). Catalysed by fumarylacetoacetase: IX87_14100.
- (S)-Malate <=> Glyoxylate. (S)-Malate + CoA <=> Acetyl-CoA + H2O + Glyoxylate (R00472, EC 2.3.3.9). Catalysed by malate synthase: IX87_18825.
- Phosphonoacetaldehyde <=> Acetaldehyde. Phosphonoacetaldehyde + H2O <=> Acetaldehyde + Orthophosphate (R00747, EC 3.11.1.1). Catalysed by phosphonoacetaldehyde hydrolase: IX87_03565.
- Pyruvate <=> Acetyl-CoA. Pyruvate + CoA + NAD+ <=> Acetyl-CoA + CO2 + NADH + H+ (R00209, EC 1.2.1.104). Catalysed by pyruvate dehydrogenase E1 component: aceE (IX87_13665); dihydrolipoyl dehydrogenase: IX87_10090, IX87_11600, IX87_19405; pyruvate dehydrogenase E2 component (dihydrolipoyllysine-residue acetyltransferase): IX87_13660, IX87_19400.
- Pyruvate + Succinate semialdehyde <=> 2,4-Dihydroxyhept-2-enedioate. Succinate semialdehyde + Pyruvate <=> 2,4-Dihydroxyhept-2-enedioate (R01647, EC 4.1.2.52). Catalysed by 4-hydroxy-2-oxoheptanedioate aldolase: IX87_20460.
- Succinate semialdehyde <=> Succinate. Succinate semialdehyde + NAD+ + H2O <=> Succinate + NADH + H+ (R00713, EC 1.2.1.16). Catalysed by succinate-semialdehyde dehydrogenase / glutarate-semialdehyde dehydrogenase: gabD.
- Succinate semialdehyde <=> Succinate. Succinate semialdehyde + NADP+ + H2O <=> Succinate + NADPH + H+ (R00714, EC 1.2.1.16, 1.2.1.79). Catalysed by succinate-semialdehyde dehydrogenase / glutarate-semialdehyde dehydrogenase: gabD.
- (S)-3-Hydroxybutanoyl-CoA <=> Acetoacetyl-CoA. (S)-3-Hydroxybutanoyl-CoA + NADP+ <=> Acetoacetyl-CoA + NADPH + H+ (R01976, EC 1.1.1.157). Catalysed by 3-hydroxybutyryl-CoA dehydrogenase: IX87_03500, IX87_03735.
- 4-Methylcatechol <=> 3-Methyl-cis,cis-hexadienedioate. 4-Methylcatechol + Oxygen <=> 3-Methyl-cis,cis-hexadienedioate (R05299, EC 1.13.11.1). Catalysed by catechol 1,2-dioxygenase: IX87_20700.
- 3-Methyl-cis,cis-hexadienedioate <=> 3-Methylmuconolactone (R09229, EC 5.5.1.1). Catalysed by muconate cycloisomerase: IX87_20690.
- Oxaloacetate <=> Phosphoenolpyruvate. GTP + Oxaloacetate <=> GDP + Phosphoenolpyruvate + CO2 (R00431, EC 4.1.1.32). Catalysed by phosphoenolpyruvate carboxykinase (GTP): IX87_09885.
- Oxaloacetate <=> Phosphoenolpyruvate. ITP + Oxaloacetate <=> IDP + Phosphoenolpyruvate + CO2 (R00726, EC 4.1.1.32). Catalysed by phosphoenolpyruvate carboxykinase (GTP): IX87_09885.
- Adipyl-CoA <=> 5-Carboxy-2-pentenoyl-CoA. Adipyl-CoA + FAD <=> 5-Carboxy-2-pentenoyl-CoA + FADH2 (R06943, EC 1.3.99.-). Catalysed by acyl-CoA dehydrogenase: IX87_03485.
- L-Glutamate <=> L-Glutamine. 2 L-Glutamate + NADP+ <=> L-Glutamine + 2-Oxoglutarate + NADPH + H+ (R00114, EC 1.4.1.13). Catalysed by glutamate synthase (NADPH) large chain: gltB; glutamate synthase (NADPH) small chain: IX87_12705.
- L-Glutamate <=> 2-Oxoglutarate. L-Glutamate + NAD+ + H2O <=> 2-Oxoglutarate + Ammonia + NADH + H+ (R00243, EC 1.4.1.3). Catalysed by glutamate dehydrogenase (NAD(P)+): IX87_12430.
- 2-Oxoglutarate <=> Succinyl-CoA. 2-Oxoglutarate + CoA + NAD+ <=> Succinyl-CoA + CO2 + NADH + H+ (R08549, EC 1.2.1.105). Catalysed by 2-oxoglutarate dehydrogenase E1 component: IX87_10100; dihydrolipoyl dehydrogenase: IX87_10090, IX87_11600, IX87_19405; 2-oxoglutarate dehydrogenase E2 component (dihydrolipoamide succinyltransferase): IX87_10095.
- 4-Aminobutanoate <=> Succinate semialdehyde. 4-Aminobutanoate + 2-Oxoglutarate <=> Succinate semialdehyde + L-Glutamate (R01648, EC 2.6.1.19). Catalysed by 4-aminobutyrate aminotransferase: IX87_13410.
- L-Glutamate <=> L-Glutamyl-tRNA(Glu). tRNA(Glu) + L-Glutamate + ATP <=> L-Glutamyl-tRNA(Glu) + Diphosphate + AMP (R05578, EC 6.1.1.17). Catalysed by glutamyl-tRNA synthetase: IX87_12870.
- L-Glutamyl-tRNA(Glu) <=> (S)-4-Amino-5-oxopentanoate. L-Glutamyl-tRNA(Glu) + NADPH + H+ <=> (S)-4-Amino-5-oxopentanoate + tRNA(Glu) + NADP+ (R04109, EC 1.2.1.70). Catalysed by glutamyl-tRNA reductase: IX87_18515.
- (S)-4-Amino-5-oxopentanoate <=> 5-Aminolevulinate. 5-Aminolevulinate <=> (S)-4-Amino-5-oxopentanoate (R02272, EC 5.4.3.8). Catalysed by glutamate-1-semialdehyde 2,1-aminomutase: IX87_08985.
- 5-Aminolevulinate <=> Porphobilinogen. 2 5-Aminolevulinate <=> Porphobilinogen + 2 H2O (R00036, EC 4.2.1.24). Catalysed by porphobilinogen synthase: IX87_01620.
